One subsystem of AGORA2 Campylobacter jejuni subsp jejuni LMG 23218, a genome-scale metabolic model of Campylobacter jejuni subsp jejuni LMG 23218, version 2.01: 14 reactions and 17 genes.

- 3,4-Dihydroxypyridine + O-Acetyl-L-serine <=> 3-(3,4-Dihydroxypyridin-1-yl)-L-alanine + Acetate + 2 H+ in the cytosol. O3-Acetyl-L-serine acetate-lyase (adding 3,4-dihydroxypyridin-1-yl), encoded by CJE102_RS07500 or WP_002871708.1.
- L-aspartate + ATP => 4-Phospho-L-aspartate + ADP in the cytosol. aspartate kinase, irreversible, encoded by 889240.3.1277.peg.
- L-Aspartate 4-semialdehyde + NADP+ + phosphate <=> 4-Phospho-L-aspartate + H+ + NADPH in the cytosol. aspartate-semialdehyde dehydrogenase (EC 1.2.1.11), encoded by 889240.3.356_2.peg.
- Choline + NAD+ => betaine aldehyde + H+ + NADH in the cytosol. choline dehydrogenase (EC 1.1.1.-, 1.1.1.1), encoded by CJE102_RS00815 or WP_002872084.1.
- S-Aminomethyldihydrolipoylprotein + 5,6,7,8-Tetrahydrofolate => Dihydrolipolprotein + 5,10-Methylenetetrahydrofolate + Ammonium in the cytosol. glycine cleavage complex (EC 2.1.2.10), encoded by WP_002851620.1 or CJE102_RS05685.
- L-serine + 5,6,7,8-Tetrahydrofolate <=> Glycine + H2O + 5,10-Methylenetetrahydrofolate in the cytosol. Glycine Hydroxymethyltransferase, Reversible (EC 2.1.2.1), encoded by 889240.3.1408.peg.
- L-homoserine + NAD+ <=> L-Aspartate 4-semialdehyde + H+ + NADH in the cytosol. homoserine dehydrogenase (NADH) (EC 1.1.1.3), encoded by 889240.3.1568.peg.
- L-homoserine + NADP+ <=> L-Aspartate 4-semialdehyde + H+ + NADPH in the cytosol. homoserine dehydrogenase (NADPH) (EC 1.1.1.3), encoded by 889240.3.1568.peg.
- ATP + L-homoserine => ADP + H+ + O-phosphonato-L-homoserine(2-) in the cytosol. homoserine kinase (EC 2.7.1.39), encoded by 889240.3.1528_6.peg.
- H2O + O-phosphonato-L-homoserine(2-) => phosphate + L-threonine in the cytosol. Threonine Synthase (EC 4.2.3.1), encoded by 889240.3.269.peg.
- L-threonine => 2-Oxobutanoate + Ammonium in the cytosol. L-Threonine Deaminase (EC 4.3.1.19), encoded by 889240.3.512_1.peg.
- H2O + H+ + O-Carbamoyl-L-serine <=> CO2 + 2 Ammonium + Pyruvate in the cytosol. O-carbamoyl-L-serine ammonia-lyase (decarboxylating; pyruvate-forming), encoded by WP_002858964.1.
- 3-phosphonatooxypyruvate(3-) + L-glutamate => 2-Oxoglutarate + O-Phospho-L-serine in the cytosol. Phosphoserine Transaminase (EC 2.6.1.52), encoded by 889240.3.1211_2.peg.
- H2O + O-Phospho-L-serine => phosphate + L-serine in the cytosol. Phosphoserine Phosphatase (L-Serine) (EC 3.1.3.3), encoded by 889240.3.1169_4.peg or 889240.3.861_4.peg.

Genes: CJE102_RS07500, WP_002871708.1, 889240.3.356_2.peg, 889240.3.1277.peg, CJE102_RS00815, WP_002872084.1, WP_002851620.1, CJE102_RS05685, 889240.3.1408.peg, 889240.3.1568.peg, 889240.3.1528_6.peg, WP_002858964.1, 889240.3.1211_2.peg, 889240.3.1169_4.peg, 889240.3.861_4.peg, 889240.3.512_1.peg, 889240.3.269.peg

Subsystem: Glycine, serine, alanine, and threonine metabolism